1496.3132.PATRIC.KEGGprot.bhi (csbl/cdifficile_diet_interactions): Terpenoid backbone biosynthesis
Organism: an organism or community that the file does not name
14 reactions and 14 genes.
The model file names no subsystems; reactions are grouped by the subsystem or pathway that their identifiers have in BiGG, VMH, KEGG or MetaCyc, so a group may be only a fragment of its pathway.
Gene identifiers with a prefix, such as psim:KR76_10670, appear to be sequence matches in KEGG and can belong to other species.

reaction | equation | compartment | EC | gene rule | PMID
1-Deoxy-D-xylulose-5-phosphate isomeroreductase | 2-C-methyl-D-erythritol4-phosphate + NADP ⇌ NADPH + H+ + 1-deoxy-D-xylulose5-phosphate | cytosol | 1.1.1.267 | psim:KR76_10670 or cdc:CD196_1994 | -
2-C-methyl-D-erythritol 2,4-cyclodiphosphate synthase | 2-C-methyl-D-erythritol2-4-cyclodiphosphate + CMP → 2-phospho-4--cytidine5-diphospho-2-C-methyl-D-erythritol | cytosol | 4.6.1.12 | cdc:CD196_0049 | -
Cdp-Me Kinase | 4--cytidine5-diphospho-2-C-methyl-D-erythritol + ATP ⇌ ADP + H+ + 2-phospho-4--cytidine5-diphospho-2-C-methyl-D-erythritol | cytosol | 2.7.1.148 | cdf:CD630_35660 | -
(E)-4-hydroxy-3-methylbut-2-en-1-yl-diphosphate:oxidized ferredoxin | 2 H+ + 2-C-methyl-D-erythritol2-4-cyclodiphosphate + 2 Reducedferredoxin ⇌ H2O + 1-Hydroxy-2-methyl-2-butenyl 4-diphosphate + 2 Oxidizedferredoxin | cytosol | 1.17.7.1 | cdc:CD196_1992 | -
(E)-4-hydroxy-3-methylbut-2-en-1-yl diphosphate reductase | 1-Hydroxy-2-methyl-2-butenyl 4-diphosphate + NADH + H+ → DMAPP + H2O + NAD | cytosol | 1.17.1.2 | tfr:BR63_04245 or cdc:CD196_1738 or sth:STH1670 | -
(2E,6E)-farnesyl diphosphate synthetase | Isopentenyldiphosphate + DMAPP → PPi + H+ + Geranyldiphosphate | cytosol | 2.5.1.1 | cdf:CD630_12050 | -
(2E,6E)-farnesyl diphosphate synthase | Geranyldiphosphate + Isopentenyldiphosphate → PPi + H+ + Farnesyldiphosphate | cytosol | 2.5.1.10 | cdf:CD630_12050 | -
Heppp Synthase | 4 Isopentenyldiphosphate + Farnesyldiphosphate → all-trans-Heptaprenyl diphosphate + 4 PPi + 4 H+ | cytosol | 2.5.1.30 | sth:STH903 or cdf:CD630_32720 | -
Trans,Trans-Farnesyl-Diphosphate:Isopentenyl-Diphosphate Farnesyltranstransferase | Isopentenyldiphosphate + Farnesyldiphosphate → Geranylgeranyl diphosphate + PPi + H+ | cytosol | 2.5.1.29 | cdf:CD630_12050 | -
Isopentenylpyrophosphate Isomerase | Isopentenyldiphosphate ⇌ DMAPP | cytosol | 5.3.3.2 | mcol:MCOLE_v1c04920 | -
(E)-4-hydroxy-3-methylbut-2-en-1-yl diphosphate reductase | NADPH + H+ + 1-Hydroxy-2-methyl-2-butenyl 4-diphosphate → H2O + NADP + Isopentenyldiphosphate | cytosol | 1.17.1.2 | tfr:BR63_04245 or cdc:CD196_1738 or sth:STH1670 | -
Di-Trans,Poly-Cis-Decaprenyl-Diphosphate:Isopentenyl-Diphosphate | trans,trans,cis-Geranylgeranyl diphosphate + 7 Isopentenyldiphosphate → 7 PPi + 7 H+ + Bactoprenyl diphosphate | cytosol | 2.5.1.31 | cdf:CD630_27620 or cdf:CD630_21360 | -
Isopentenyl Phosphate Kinase | ATP + H+ + Isopentenyl phosphate ⇌ ADP + Isopentenyldiphosphate | cytosol | 2.7.4.-, 2.7.4.26 | - | -
(R)-Mevalonate:NADP+ oxidoreductase (CoA acylating) | 2 NADP + CoA + Mevalonic acid ⇌ 2 NADPH + 2 H+ + HMG-CoA | cytosol | 1.1.1.34 | - | -

Genes: psim:KR76_10670, cdc:CD196_1994, sth:STH903, cdf:CD630_32720, cdc:CD196_0049, tfr:BR63_04245, cdc:CD196_1738, sth:STH1670, cdf:CD630_27620, cdf:CD630_21360, cdf:CD630_12050, cdf:CD630_35660, cdc:CD196_1992, mcol:MCOLE_v1c04920